One subsystem of AGORA2 Cutibacterium acnes 6609, a genome-scale metabolic model of Cutibacterium acnes 6609, version 2.01: 4 reactions and 2 genes.

reaction | equation | compartment | EC | gene rule | PMID
Coniferyl aldehyde:NADP oxidoreductase | Coniferaldehyde + Water + Nicotinamide adenine dinucleotide phosphate ⇌ Ferulate + 2 proton + Nicotinamide adenine dinucleotide phosphate - reduced | cytosol | - | TIB1ST10_RS01580 or WP_002531195.1 | -
Coniferyl aldehyde:NAD oxidoreductase | Coniferaldehyde + Water + Nicotinamide adenine dinucleotide ⇌ Ferulate + 2 proton + Nicotinamide adenine dinucleotide - reduced | cytosol | - | TIB1ST10_RS01580 or WP_002531195.1 | -
sinapoyl aldehyde:NADP oxidoreductase | Water + Nicotinamide adenine dinucleotide phosphate + Sinapaldehyde ⇌ 2 proton + Nicotinamide adenine dinucleotide phosphate - reduced + Sinapate | cytosol | - | WP_002531195.1 or TIB1ST10_RS01580 | -
sinapoyl aldehyde:NAD oxidoreductase | Water + Nicotinamide adenine dinucleotide + Sinapaldehyde ⇌ 2 proton + Nicotinamide adenine dinucleotide - reduced + Sinapate | cytosol | - | TIB1ST10_RS01580 or WP_002531195.1 | -

Subsystem: Phenylpropanoid biosynthesis